Glyoxylate and dicarboxylate metabolism in Bifidobacterium breve JCM 7017
Subsystem of AGORA2 Bifidobacterium breve JCM 7017, a genome-scale metabolic model of Bifidobacterium breve JCM 7017, version 2.01. It holds 3 reactions and 3 genes.

- glyoxylate + Water + Nicotinamide adenine dinucleotide -> 2 proton + Nicotinamide adenine dinucleotide - reduced + oxalate(2-) in the cytosol. Glyoxylate Oxidase, encoded by B7017_RS02655.
- proton + (S)-lactaldehyde + Nicotinamide adenine dinucleotide - reduced <-> (S)-propane-1,2-diol + Nicotinamide adenine dinucleotide in the cytosol. lacaldehyde reductase (S-propane-1,2-diol forming) (EC 1.1.1.77), encoded by B7017_RS07380.
- 2-phosphonatoglycolate(3-) + Water -> glycolate + hydrogenphosphate in the cytosol. Phosphoglycolate Phosphatase (EC 3.1.3.18), encoded by B7017_RS04800.